Reactions with no subsystem in Flagellimonas algicola (part 2 of 2)
Subsystem of Allomuricauda_algicola (AuReMe/HoloInteract), a genome-scale metabolic model of Flagellimonas algicola. It holds 331 reactions and 368 genes.

166. uroporphyrinogen decarboxylase
   uroporphyrinogen-I + 4 H+ -> coproporphyrinogen I + 4 CO2  (cytosol)
   Genes: FGG15_RS12130

167. FAD:protein FMN transferase
   FAD + a [protein]-L-threonine -> a [protein]-FMN-L-threonine + AMP  (cytosol)
   Genes: (FGG15_RS17465) or (FGG15_RS16600) or (FGG15_RS04215) or (FGG15_RS18105) or (FGG15_RS06950)

168. amidase
   propionamide + H2O -> propanoate + ammonium  (cytosol)
   Genes: (FGG15_RS05770) or (FGG15_RS16185)

169. amidase
   H2O + acetamide -> acetate + ammonium  (cytosol)
   Genes: (FGG15_RS05770) or (FGG15_RS16185)

170. RXN-14808
   aldehydo-L-arabinose <-> L-Arabinose  (cytosol)

171. peptide chain release factor N(5)-glutamine methyltransferase
   S-adenosyl-L-methionine + a [release factor]-L-glutamine -> a [release factor]-N5-methyl-L-glutamine + S-adenosyl-L-homocysteine + H+  (cytosol)
   Genes: FGG15_RS04565

172. D-aminoacyl-tRNA deacylase
   a D-aminoacyl-[tRNA] + H2O -> a D-amino acid + an uncharged tRNA + H+  (cytosol)
   Genes: FGG15_RS17075

173. RXN-15140
   2'-deoxyadenosine + 2 hydroxyl radical -> 2-oxo-2'-deoxyadenosine + H2O  (cytosol)

174. quinol:cytochrome C oxidoreductase
   an electron-transfer quinol [cytosol] + 2 an oxidized c-type cytochrome [extracellular] -> an electron-transfer quinone [cytosol] + 2 H+ [cytosol] + 2 a reduced c-type cytochrome [extracellular]
   Genes: FGG15_RS09165

175. nitronate monooxygenase
   3-aci-nitropropanoate + dioxygen -> 3-oxopropanoate + nitrite + Unspecified__45__Degradation__45__Products_c  (cytosol)
   Genes: (FGG15_RS13420) or (FGG15_RS14030) or (FGG15_RS00185)

176. Malonate-semialdehyde dehydrogenase (acetylating)
   3-oxopropanoate + CoA + NADP+ <-> acetyl-CoA + CO2 + NADPH  (cytosol)
   Genes: FGG15_RS07425

177. heparan-alpha-glucosaminide N-acetyltransferase domain-containing protein
   α-D-glucosaminide-[heparan sulfate] + acetyl-CoA <-> N-acetyl-α-D-glucosaminide-[heparan sulfate] + CoA  (cytosol)
   Genes: (FGG15_RS03985) or (FGG15_RS12325) or (FGG15_RS18080) or (FGG15_RS13615)

178. acetyl-CoA hydrolase
   H2O + acetyl-CoA -> H+ + acetate + CoA  (cytosol)
   Genes: (FGG15_RS00240) or (FGG15_RS09530)

179. chloramphenicol acetyltransferase
   chloramphenicol + acetyl-CoA -> chloramphenicol 3-acetate + CoA  (cytosol)
   Genes: FGG15_RS02045

180. holo-[acyl-carrier-protein] synthase
   an apo-[LYS2 L-2-aminoadipyl-carrier-protein] + CoA -> adenosine 3',5'-bisphosphate + a holo-[LYS2 L-2-aminoadipyl-carrier-protein] + H+  (cytosol)
   Genes: (FGG15_RS11490) or (FGG15_RS14585)

181. RXN-16765
   NADPH -> 1,2-dihydro-β-NADP  (cytosol)

182. N-acetylmuramoyl-L-alanine amidase
   peptidoglycan dimer with pentapeptide stems (meso-diaminopimelate containing) + H2O -> peptidoglycan dimer with a single pentapeptide stem (meso-diaminopimelate containing) + L-alanyl-γ-D-glutamyl-meso-2,6-diaminopimeloyl-D-alanyl-D-alanine  (cytosol)
   Genes: (FGG15_RS15225) or (FGG15_RS01145) or (FGG15_RS08045) or (FGG15_RS15220)

183. endolytic transglycosylase MltG
   a peptidoglycan internal segment (with L-alanyl-γ-D-glutamyl-meso-2,6-diaminopimeloyl-D-alanine tetrapeptide) -> a mature peptidoglycan (with L-alanyl-γ-D-glutamyl-meso-2,6-diaminopimeloyl-D-alanine tetrapeptide) + a mature peptidoglycan (with L-alanyl-γ-D-glutamyl-meso-2,6-diaminopimeloyl-D-alanine tetrapeptide) (non-reducing terminus)  (cytosol)
   Genes: FGG15_RS04620

184. endolytic transglycosylase MltG
   a nascent peptidoglycan (meso-DAP containing) -> a nascent peptidoglycan (meso-DAP containing) with GlcNAc non-reducing terminus + a mature peptidoglycan (with L-alanyl-γ-D-glutamyl-meso-2,6-diaminopimeloyl-D-alanine tetrapeptide)  (cytosol)
   Genes: FGG15_RS04620

185. amidase
   2-hydroxyisobutyramide + H2O -> 2-hydroxy-2-methylpropanoate + ammonium  (cytosol)
   Genes: (FGG15_RS05770) or (FGG15_RS16185)

186. RXN-17753
   carbamoyl phosphate -> cyanate + phosphate + H+  (cytosol)

187. alpha-galactosidase
   melibionate + H2O -> α-D-galactopyranose + D-gluconate  (cytosol)
   Genes: FGG15_RS02925

188. alpha-galactosidase
   p-nitrophenyl-α-D-galactopyranoside + H2O -> Galactose + 4-nitrophenol + H+  (cytosol)
   Genes: FGG15_RS02925

189. leucyl/phenylalanyl-tRNA--protein transferase
   an L-phenylalanyl-[tRNAPhe] + an N-terminal arginyl-[protein] -> L-phenylalanyl-L-arginyl-[protein] + a tRNAPhe + H+  (cytosol)
   Genes: FGG15_RS14670

190. leucyl/phenylalanyl-tRNA--protein transferase
   an L-phenylalanyl-[tRNAPhe] + an N-terminal L-lysyl-[protein] -> L-phenylalanyl-L-lysyl-[protein] + a tRNAPhe + H+  (cytosol)
   Genes: FGG15_RS14670

191. [(2-GlcNAc)-Rib-ol-P]n-[Gro-P]m-β-D-ManNAc-(1→4)-α-D-GlcNAc-P-peptidoglycan
   [(4-D-Ala)-(2-GlcNAc)-Rib-ol-P]n-Gro-P-Gro-P-β-D-ManNAc-(1→4)-α-D-GlcNAc-P-peptidoglycan + H2O -> [(2-GlcNAc)-Rib-ol-P]n-Gro-P-Gro-P-β-D-ManNAc-(1→4)-α-D-GlcNAc-PP-peptidoglycan + D-alanine + H+  (cytosol)
   Genes: (FGG15_RS18125) or (FGG15_RS00765) or (FGG15_RS07370) or (FGG15_RS07485) or (FGG15_RS03460) or (FGG15_RS09670) or (FGG15_RS02890) or (FGG15_RS14255) or (FGG15_RS17180) or (FGG15_RS12165)

192. RXN-18031
   carbonic acid <-> hydrogencarbonate + H+  (cytosol)

193. RXN-18032
   hydrogencarbonate <-> carbonate + H+  (cytosol)

194. RXN-18211
   3-ethyl-2-oxosuccinate + H+ -> 2-oxovalerate + CO2  (cytosol)

195. dihydrofolate reductase
   a folate + NADPH + H+ -> a 7,8-dihydrofolate + NADP+  (cytosol)
   Genes: FGG15_RS17520

196. bifunctional riboflavin kinase/FAD synthetase
   roseoflavin + ATP -> roseoflavin 5'-phosphate + ADP + H+  (cytosol)
   Genes: FGG15_RS10865

197. bifunctional riboflavin kinase/FAD synthetase
   roseoflavin 5'-phosphate + ATP + H+ -> roseoflavin adenine dinucleotide + diphosphate  (cytosol)
   Genes: FGG15_RS10865

198. transglutaminase domain-containing protein
   a [protein]-L-glutamine + serotonin -> a [protein] N6-[(5-hydroxy-1H-indol-3-yl)ethyl]-L-glutamine + ammonium  (cytosol)
   Genes: (FGG15_RS17065) or (FGG15_RS07795)

199. cob(I)yrinic acid a,c-diamide adenosyltransferase
   2 ATP + 2 cob(II)alamin + a [reduced flavoprotein] -> 2 adenosylcobalamin + 2 triphosphate + an [oxidized flavoprotein] + 2 H+  (cytosol)
   Genes: FGG15_RS06365

200. cob(I)yrinic acid a,c-diamide adenosyltransferase
   2 ATP + 2 cob(II)yrinate a,c-diamide + a [reduced flavoprotein] -> 2 adenosyl-cob(III)yrinate a,c-diamide + 2 triphosphate + an [oxidized flavoprotein] + 2 H+  (cytosol)
   Genes: FGG15_RS06365

201. cob(I)yrinic acid a,c-diamide adenosyltransferase
   2 ATP + 2 cob(II)alamin-[CblC-CblD complex] + a [reduced flavoprotein] + 2 an apo-["base-off/His-on" B12-enzyme] -> 2 a holo-["base-off/His-on" B12-enzyme] + 2 triphosphate + an [oxidized flavoprotein] + 2 a [cyanocobalamin reductase CblC] + 2 a [cobalamin trafficking protein CblD]  (cytosol)
   Genes: FGG15_RS06365

202. cob(I)yrinic acid a,c-diamide adenosyltransferase
   2 ATP + 2 cob(II)alamin-[CblC-CblD complex] + a [reduced flavoprotein] + 2 an apo-methylmalonyl-CoA mutase -> 2 triphosphate + 2 adenosylcobalamin-[methylmalonyl-CoA mutase] + an [oxidized flavoprotein] + 2 a [cyanocobalamin reductase CblC] + 2 a [cobalamin trafficking protein CblD]  (cytosol)
   Genes: FGG15_RS06365

203. holo-[acyl-carrier-protein] synthase
   an apo [peptidyl-carrier protein] + CoA -> adenosine 3',5'-bisphosphate + a holo [peptidyl-carrier protein] + H+  (cytosol)
   Genes: (FGG15_RS11490) or (FGG15_RS14585)

204. tRNA lysidine(34) synthetase TilS
   a cytidine34 in tRNAIle2 + L-lysine + ATP -> a lysidine34 in tRNAIle2 + AMP + diphosphate + 2 H+  (cytosol)
   Genes: FGG15_RS03970

205. D-aminoacyl-tRNA deacylase
   a glycyl-[tRNAAla] + H2O -> glycine + a tRNAAla + H+  (cytosol)
   Genes: FGG15_RS17075

206. glutathione synthase
   glycine + γ-L-glutamyl-D-alanine + ATP -> norophthalmate + ADP + phosphate + H+  (cytosol)
   Genes: FGG15_RS03570

207. D-aminoacyl-tRNA deacylase
   a D-tyrosyl-[tRNATyr] + H2O -> D-tyrosine + a tRNATyr + H+  (cytosol)
   Genes: FGG15_RS17075

208. D-aminoacyl-tRNA deacylase
   a D-aspartyl-[tRNAasp] + H2O -> D-aspartate + tRNAasp + H+  (cytosol)
   Genes: FGG15_RS17075

209. D-aminoacyl-tRNA deacylase
   a D-tryptophanyl-[tRNATrp] + H2O -> H+ + D-tryptophan + a tRNATrp  (cytosol)
   Genes: FGG15_RS17075

210. malate dehydrogenase (decarboxylating) (NAD+)
   (S)-malate + NAD+ -> pyruvate + CO2 + NADH  (cytosol)
   Genes: FGG15_RS09115

211. class II fructose-bisphosphate aldolase
   D-sedoheptulose 1-phosphate <-> glycerone phosphate + D-erythrose  (cytosol)
   Genes: FGG15_RS16745

212. acetyl-CoA C-acyltransferase
   a 3-oxoacyl-CoA + CoA -> an acyl-CoA + acetyl-CoA  (cytosol)
   Genes: (FGG15_RS05220) or (FGG15_RS00655)

213. acyl-CoA thioesterase
   an acyl-CoA + H2O -> CoA + a carboxylate + H+  (cytosol)
   Genes: (FGG15_RS04960) or (FGG15_RS04330) or (FGG15_RS19995) or (FGG15_RS12525)

214. sulfatase
   4-nitrocatecholsulfate + H2O -> 4-nitrocatechol + sulfate + H+  (cytosol)
   Genes: (FGG15_RS12565) or (FGG15_RS07330) or (FGG15_RS06460) or (FGG15_RS07260) or (FGG15_RS06185) or (FGG15_RS02490) or (FGG15_RS10105) or (FGG15_RS07180) or (FGG15_RS05685) or (FGG15_RS10120) or (FGG15_RS06180) or (FGG15_RS19015) or (FGG15_RS07240) or (FGG15_RS00890) or (FGG15_RS07170) or (FGG15_RS19030)

215. RXN-20459
   S-adenosyl-L-methionine <-> (R)-S-adenosyl-L-methionine  (cytosol)

216. phosphatidate cytidylyltransferase
   CTP + a 1-acyl-2-arachidonoyl-sn-glycerol 3-phosphate + H+ -> a CDP-1-acyl-2-arachidonoyl-glycerol + diphosphate  (cytosol)
   Genes: FGG15_RS19385

217. heme o synthase
   protoheme + geranylgeranyl diphosphate + H2O -> ferroheme oP2 + diphosphate  (cytosol)
   Genes: FGG15_RS09060

218. class A beta-lactamase, subclass A2
   ampicillin + H2O -> (4S)-2-[(S)-[(2R)-2-amino-2-phenylacetamido](carboxylato)methyl]-5,5-dimethyl-1,3-thiazolidine-4-carboxylate + H+  (cytosol)
   Genes: (FGG15_RS12685) or (FGG15_RS18865)

219. arsenosugar biosynthesis arsenite methyltransferase ArsM
   3 S-adenosyl-L-methionine + arsenic triglutathione + 3 a reduced thioredoxin -> 3 S-adenosyl-L-homocysteine + trimethylarsane + 3 glutathione + 3 an oxidized thioredoxin + 3 H+  (cytosol)
   Genes: FGG15_RS15240

220. RXN-22327
   trimethylarsane + hydrogen peroxide -> trimethylarsine oxide + H2O  (cytosol)

221. sodium-translocating pyrophosphatase
   diphosphate [cytosol] + H2O [cytosol] + Na+ [cytosol] -> 2 phosphate [cytosol] + H+ [cytosol] + Na+ [extracellular]
   Genes: FGG15_RS17305

222. YjjG family noncanonical pyrimidine nucleotidase
   5-fluorouridine 5'-monophosphate + H2O -> 5-fluorouridine + phosphate  (cytosol)
   Genes: FGG15_RS08620

223. citrate synthase
   glycolyl-CoA + H2O + oxaloacetate -> 1,2-dihydroxypropane-1,2,3-tricarboxylate + CoA + H+  (cytosol)
   Genes: FGG15_RS08380

224. RXN-21230
   a 6,7-dihydropteridine -> a 7,8-dihydropteridine  (cytosol)

225. ribonucleoside-triphosphate reductase
   ATP + a reduced thioredoxin -> dATP + an oxidized thioredoxin + H2O  (cytosol)
   Genes: FGG15_RS00900

226. ribonucleoside-triphosphate reductase
   GTP + a reduced thioredoxin -> dGTP + an oxidized thioredoxin + H2O  (cytosol)
   Genes: FGG15_RS00900

227. ribonucleoside-triphosphate reductase
   CTP + a reduced thioredoxin -> dCTP + an oxidized thioredoxin + H2O  (cytosol)
   Genes: FGG15_RS00900

228. beta-N-acetylhexosaminidase
   N-acetyl-β-D-glucosaminyl-(1 → 4)-N-acetyl-β-D-muramate + H2O -> N-acetyl-β-D-glucosamine + N-acetyl-D-muramate  (cytosol)
   Genes: FGG15_RS08805

229. alpha-L-fucosidase
   α-L-fucopyranosyl-(1→6)-D-galactopyranose + H2O -> L-fucopyranose + Galactose  (cytosol)
   Genes: (FGG15_RS10535) or (FGG15_RS10410) or (FGG15_RS09695) or (FGG15_RS17740)

230. RXN-22285
   hydrogen selenide <-> selenide + 2 H+  (cytosol)

231. RXN-22287
   hydrosulfide <-> S2- + H+  (cytosol)

232. RXN-22316
   arsenite <-> arsenite2- + H+  (cytosol)

233. RXN-22317
   arsenite2- <-> arsenite3- + H+  (cytosol)

234. arsenosugar biosynthesis arsenite methyltransferase ArsM
   S-adenosyl-L-methionine + arsenic triglutathione + a reduced thioredoxin + 2 H2O -> S-adenosyl-L-homocysteine + methylarsonous acid + H+ + an oxidized thioredoxin + 3 glutathione  (cytosol)
   Genes: FGG15_RS15240

235. RXN-22318
   methylarsonous acid <-> methylarsonite + 2 H+  (cytosol)

236. RXN-22348
   methylarsonic acid <-> methylarsonate + H+  (cytosol)

237. RXN-22349
   dimethylarsinic acid <-> cacodylate + H+  (cytosol)

238. arsenosugar biosynthesis arsenite methyltransferase ArsM
   S-adenosyl-L-methionine + roxarsone (III)-glutathione complex + H2O + a reduced thioredoxin -> an oxidized thioredoxin + S-adenosyl-L-homocysteine + 2 glutathione + methylroxarsone (III)  (cytosol)
   Genes: FGG15_RS15240

239. RXN-22360
   2 methylroxarsone (III) + dioxygen -> 2 methylroxarsone (V) + 2 H+  (cytosol)

240. arsenosugar biosynthesis arsenite methyltransferase ArsM
   S-adenosyl-L-methionine + HAPA (III)-glutathione complex + H2O + a reduced thioredoxin -> S-adenosyl-L-homocysteine + (3-amino-4-hydroxyphenyl)(methyl)arsinous acid + 2 glutathione + an oxidized thioredoxin + H+  (cytosol)
   Genes: FGG15_RS15240

241. RXN-22361
   2 (3-amino-4-hydroxyphenyl)(methyl)arsinous acid + dioxygen -> 2 (3-amino-4-hydroxyphenyl)(methyl)arsinate + 2 H+  (cytosol)

242. RXN-22388
   dihydrogen phosphate <-> phosphate + H+  (cytosol)

243. NADH:ubiquinone reductase (Na(+)-transporting) subunit D
   H+ [cytosol] + Na+ [cytosol] + a menaquinone [cytosol] + NADH [cytosol] -> Na+ [extracellular] + a menaquinol [cytosol] + NAD+ [cytosol]
   Genes: (FGG15_RS16630) or (FGG15_RS16610) or (FGG15_RS16615) or (FGG15_RS16620)

244. dihydrodipicolinate synthase family protein
   (4S,5R,6R,7S,8R)-4,6,7,8,9-pentahydroxy-5-(2-hydroxyacetamido)-2-oxononanoate -> 2-deoxy-2-[(hydroxyacetyl)amino]-D-mannopyranose + pyruvate  (cytosol)
   Genes: (FGG15_RS18025) or (FGG15_RS01695)

245. beta-N-acetylhexosaminidase
   a peptidoglycan + H2O -> a peptidoglycan with N-acetyl-β-D-glucosamine at the reducing end + a peptidoglycan with N-acetylmuramoyl-pentapeptide at the non-reducing end  (cytosol)
   Genes: FGG15_RS08805

246. RXN-22605
   (S)-lactate + H+ -> (S)-lactic acid  (cytosol)

247. UDP-N-acetylmuramoyl-tripeptide-D-alanyl-D-alanine ligase
   UDP-N-acetyl-α-D-muramoyl-L-alanyl-γ-D-glutamyl-meso-2,6-diaminopimelate + D-alanyl-D-lactate + ATP -> UDP-N-acetyl-α-D-muramoyl-L-alanyl-γ-D-glutamyl-meso-2,6-diaminopimeloyl-D-alanyl-D-lactate + ADP + phosphate + H+  (cytosol)
   Genes: FGG15_RS08860

248. phospho-N-acetylmuramoyl-pentapeptide- transferase
   UDP-N-acetyl-α-D-muramoyl-L-alanyl-γ-D-glutamyl-meso-2,6-diaminopimeloyl-D-alanyl-D-lactate + di-trans,octa-cis-undecaprenyl phosphate -> Und-PP-Mur2Ac-L-Ala-γ-D-Glu-DAP-D-Ala-D-Lac + UMP  (cytosol)
   Genes: FGG15_RS16930

249. undecaprenyldiphospho-muramoylpentapeptide beta-N-acetylglucosaminyltransferase
   Und-PP-Mur2Ac-L-Ala-γ-D-Glu-DAP-D-Ala-D-Lac + UDP-N-acetyl-α-D-glucosamine -> β-D-GlcNAc-(1→4)-Mur2Ac(oyl-L-Ala-γ-D-Glu-DAP-D-Ala-D-Lac)-PP-Und + UDP + H+  (cytosol)
   Genes: FGG15_RS16915

250. N-acetylmuramoyl-L-alanine amidase
   β-D-GlcNAc-(1→4)-Mur2Ac(oyl-L-Ala-γ-D-Glu-DAP-D-Ala-D-Lac)-PP-Und + H2O -> ditrans,octacis-undecaprenyldiphospho-N-acetyl-(N-acetylglucosaminyl)muramate + L-alanyl-γ-D-glutamyl-meso-2,6-diaminopimeloyl-D-alanyl-D-lactate + H+  (cytosol)
   Genes: (FGG15_RS15225) or (FGG15_RS01145) or (FGG15_RS08045) or (FGG15_RS15220)

251. beta-N-acetylhexosaminidase
   a peptidoglycan (L. plantarum) + H2O -> a peptidoglycan with N-acetyl-β-D-glucosamine at the reducing end (L. plantarum) + a peptidoglycan with N-acetylmuramoyl-pentadepsipeptide at the non-reducing end (L. plantarum)  (cytosol)
   Genes: FGG15_RS08805

252. undecaprenyldiphospho-muramoylpentapeptide beta-N-acetylglucosaminyltransferase
   UDP-N-acetyl-α-D-glucosamine + a lipid I -> a lipid II + UDP + H+  (cytosol)
   Genes: FGG15_RS16915

253. N-acetylmuramoyl-L-alanine amidase
   a lipid II + H2O -> ditrans,octacis-undecaprenyldiphospho-N-acetyl-(N-acetylglucosaminyl)muramate + a peptidoglycan pentapeptide  (cytosol)
   Genes: (FGG15_RS15225) or (FGG15_RS01145) or (FGG15_RS08045) or (FGG15_RS15220)

254. thioredoxin-dependent thiol peroxidase
   a reduced thioredoxin + an organic hydroperoxide -> an oxidized thioredoxin + H2O + an alcohol  (cytosol)
   Genes: (FGG15_RS06330) or (FGG15_RS13365) or (FGG15_RS01955) or (FGG15_RS01560) or (FGG15_RS06755)

255. thioredoxin-dependent thiol peroxidase
   a reduced thioredoxin + hydrogen peroxide -> an oxidized thioredoxin + 2 H2O  (cytosol)
   Genes: (FGG15_RS06330) or (FGG15_RS13365) or (FGG15_RS01955) or (FGG15_RS01560) or (FGG15_RS06755)

256. phosphoglycerate dehydrogenase
   benzyl alcohol + NADP+ <-> benzaldehyde + NADPH + H+  (cytosol)
   Genes: FGG15_RS04815

257. dihydrofolate reductase
   folate + NADPH + H+ -> 7,8-dihydrofolate monoglutamate + NADP+  (cytosol)
   Genes: FGG15_RS17520

258. dihydrofolate reductase
   7,8-dihydrofolate monoglutamate + NADPH + H+ -> 5,6,7,8-tetrahydrofolate + NADP+  (cytosol)
   Genes: FGG15_RS17520

259. ribulose-phosphate 3-epimerase
   D-erythrose 4-phosphate <-> D-threose 4-phosphate  (cytosol)
   Genes: FGG15_RS16790

260. xylose isomerase
   L-Arabinofuranose <-> L-ribulofuranose  (cytosol)
   Genes: FGG15_RS01045

261. xylose isomerase
   L-ribulofuranose <-> β-L-ribofuranse  (cytosol)
   Genes: FGG15_RS01045

262. 2-dehydropantoate 2-reductase
   2-dehydropantoate + NADH + H+ -> (S)-pantoate + NAD+  (cytosol)
   Genes: FGG15_RS03125

263. HAD family hydrolase
   an (R)-2-halocarboxylate + H2O -> a (2R)-2-hydroxyfatty acid + a halide anion + H+  (cytosol)
   Genes: (FGG15_RS18550) or (FGG15_RS00490)

264. HAD family hydrolase
   an (R)-2-halocarboxylate + H2O -> an (S)-2-hydroxycarboxylate + a halide anion + H+  (cytosol)
   Genes: (FGG15_RS18550) or (FGG15_RS00490)

265. sugar phosphate nucleotidyltransferase
   H+ + β-L-arabinose 1-phosphate + UDP <-> UDP-β-L-arabinopyranose + phosphate  (cytosol)
   Genes: (FGG15_RS05645) or (FGG15_RS12550)

266. 1,4-alpha-glucan branching enzyme
   a (1→4)-α-D-glucan -> starch  (cytosol)
   Genes: FGG15_RS00320

267. 4a-hydroxytetrahydrobiopterin dehydratase
   4a-hydroxy-L-erythro-5,6,7,8-tetrahydrobiopterin -> (6R)-L-erythro-6,7-dihydrobiopterin + H2O  (cytosol)
   Genes: FGG15_RS00525

268. RXN-21000
   (6R)-L-erythro-6,7-dihydrobiopterin -> L-erythro-7,8-dihydrobiopterin  (cytosol)

269. histidinol dehydrogenase
   histidinol + 2 NAD+ + H2O -> L-histidine + 2 NADH + 3 H+  (cytosol)
   Genes: FGG15_RS02355

270. peptide-methionine (S)-S-oxide reductase MsrA
   a protein-L-methionine-(S)-S-oxide + a reduced thioredoxin -> a [protein]-L-methionine + an oxidized thioredoxin + H2O  (cytosol)
   Genes: (FGG15_RS05505) or (FGG15_RS02080) or (FGG15_RS06405)

271. chaperonin GroEL
   an unfolded protein + ATP + H2O -> a protein + ADP + phosphate + H+  (cytosol)
   Genes: FGG15_RS15700

272. carboxy terminal-processing peptidase
   a protein + H2O -> 2 a peptide + 2 H+  (cytosol)
   Genes: FGG15_RS15610

273. endopeptidase La
   a protein + H2O -> 2 a peptide + 2 H+  (cytosol)
   Genes: FGG15_RS00360

274. ATP-dependent Clp protease proteolytic subunit
   a protein + ATP + 2 H2O -> 2 a peptide + ADP + phosphate + 3 H+  (cytosol)
   Genes: (FGG15_RS17595) or (FGG15_RS19530)

275. ATP-dependent zinc metalloprotease FtsH
   a protein + 2 H2O + ATP -> 2 a peptide + ADP + phosphate + 3 H+  (cytosol)
   Genes: FGG15_RS19375

276. zinc-dependent metalloprotease
   a protein + H2O -> 2 a peptide + 2 H+  (cytosol)
   Genes: (FGG15_RS16315) or (FGG15_RS18300) or (FGG15_RS01860) or (FGG15_RS03700)

277. dihydrouridine synthase
   a uridine in tRNA + NADPH + H+ -> a 5,6-dihydrouridine in tRNA + NADP+  (cytosol)
   Genes: FGG15_RS13150

278. uracil-DNA glycosylase
   a uracil in DNA + H2O -> a DNA containing an apurinic/apyrimidinic site + uracil  (cytosol)
   Genes: FGG15_RS03415

279. excinuclease ABC subunit UvrC
   DNA with lesion + H2O -> DNA without lesion  (cytosol)
   Genes: (FGG15_RS03690) or (FGG15_RS06575) or (FGG15_RS01940) or (FGG15_RS14115)

280. A/G-specific adenine glycosylase
   DNA with adenine:7,8-dihydro-8-oxoguanine mismatch + H2O -> a DNA containing an apurinic/apyrimidinic site + adenine  (cytosol)
   Genes: FGG15_RS14475

281. RXN-15139
   adenine + 2 hydroxyl radical -> isoguanine + H2O  (cytosol)

282. thioredoxin-dependent thiol peroxidase
   a reduced thioredoxin + hydrogen peroxide -> an oxidized thioredoxin + 2 H2O  (cytosol)
   Genes: (FGG15_RS06330) or (FGG15_RS13365) or (FGG15_RS01955) or (FGG15_RS04040) or (FGG15_RS01560) or (FGG15_RS06755)

283. fructose-6-phosphate aldolase
   β-D-fructofuranose 6-phosphate <-> dihydroxyacetone + D-glyceraldehyde 3-phosphate  (cytosol)
   Genes: FGG15_RS04305

284. nucleoside-triphosphate diphosphatase
   CTP + H2O -> H+ + CMP + diphosphate  (cytosol)
   Genes: (FGG15_RS04825) or (FGG15_RS06465)

285. UvrD-helicase domain-containing protein
   H2O + a supercoiled duplex DNA + ATP -> ADP + phosphate + 2 a single stranded DNA  (cytosol)
   Genes: (FGG15_RS09110) or (FGG15_RS03795) or (FGG15_RS18265) or (FGG15_RS13660) or (FGG15_RS06315) or (FGG15_RS09145) or (FGG15_RS18530)

286. aminopeptidase
   an aminopeptidase substrate + H2O -> a peptide + a proteinogenic amino acid + 2 H+  (cytosol)
   Genes: (FGG15_RS05265) or (FGG15_RS16520) or (FGG15_RS13105) or (FGG15_RS03790)

287. recombinase RecA
   a DNA segment <-> a DNA segment in reverse orientation  (cytosol)
   Genes: FGG15_RS12465

288. nucleoside-triphosphate diphosphatase
   dTTP + H2O -> dTMP + diphosphate + H+  (cytosol)
   Genes: (FGG15_RS04825) or (FGG15_RS06465)

289. GDP-mannose pyrophosphatase NudK
   GDP-α-D-mannose + H2O -> 2 H+ + GMP + α-D-mannose 1-phosphate  (cytosol)
   Genes: FGG15_RS05510

290. transposase
   an insertion sequence element IS30 <-> an insertion sequence IS30 with integrated transposon  (cytosol)
   Genes: (FGG15_RS18385) or (FGG15_RS20405) or (FGG15_RS17940) or (FGG15_RS19670)

291. DNA-3-methyladenine glycosylase I
   an N3-methyladenine in DNA + H2O -> a DNA containing an apurinic/apyrimidinic site + 3-methyladenine  (cytosol)
   Genes: FGG15_RS14685

292. lytic transglycosylase domain-containing protein
   a nascent peptidoglycan dimer (generic) -> a lipid II + a β-D-GlcNAc-(1→4)-N-acetyl-1,6-anhydromuramyl-pentapeptide  (cytosol)
   Genes: (FGG15_RS05080) or (FGG15_RS04620) or (FGG15_RS12840)

293. serine hydroxymethyltransferase
   DL-allothreonine -> acetaldehyde + glycine  (cytosol)
   Genes: FGG15_RS04365

294. L-glyceraldehyde 3-phosphate reductase
   H+ + L-glyceraldehyde 3-phosphate + NADPH -> sn-glycerol 3-phosphate + NADP+  (cytosol)
   Genes: FGG15_RS02065

295. GTPase Era
   GTP + H2O -> H+ + GDP + phosphate  (cytosol)
   Genes: (FGG15_RS03495) or (FGG15_RS16970) or (FGG15_RS12195) or (FGG15_RS16085) or (FGG15_RS17080) or (FGG15_RS16075) or (FGG15_RS08690)

296. phosphatidate cytidylyltransferase
   CTP + a 2,3,4-saturated 1,2-diacyl-sn-glycerol 3-phosphate + H+ -> diphosphate + a CDP-2,3,4-saturated-diacylglycerol  (cytosol)
   Genes: FGG15_RS19385

297. nucleoside-triphosphate diphosphatase
   ITP + H2O -> IMP + diphosphate + H+  (cytosol)
   Genes: (FGG15_RS04825) or (FGG15_RS06465)

298. dihydroorotate dehydrogenase
   a ubiquinone + (S)-dihydroorotate -> a ubiquinol + orotate  (cytosol)
   Genes: FGG15_RS06650

299. quinone-dependent dihydroorotate dehydrogenase
   (S)-dihydroorotate + a menaquinone -> orotate + a menaquinol  (cytosol)
   Genes: FGG15_RS06650

300. ribonuclease R
   RNase R degradation substrate RNA + H2O -> a nucleoside 5'-monophosphate + a diribonucleotide  (cytosol)
   Genes: FGG15_RS12950

301. NAD-dependent deacylase
   a [protein]-N6-acetyl-L-lysine + NAD+ + H2O -> a [protein]-L-lysine + 2''-O-acetyl-ADP-ribose + nicotinamide  (cytosol)
   Genes: FGG15_RS04860

302. RXN-19921
   2''-O-acetyl-ADP-ribose <-> 3''-O-acetyl-ADP-ribose  (cytosol)

303. transglutaminase domain-containing protein
   a [protein]-L-glutamine + a [protein]-L-lysine -> a protein with an N6-(γ-glutamyl)-L-lysine crosslink + ammonium  (cytosol)
   Genes: (FGG15_RS17065) or (FGG15_RS07795)

304. RXN0-7080
   CTP + 2 hydroxyl radical -> 5-hydroxy-CTP + H2O  (cytosol)

305. alpha-L-fucosidase
   α-L-fucopyranosyl-(1→3)-N-acetyl-D-glucosamine + H2O -> L-fucopyranose + N-Acetyl-D-glucosamine  (cytosol)
   Genes: (FGG15_RS10535) or (FGG15_RS10410) or (FGG15_RS09695) or (FGG15_RS17740)

306. 3-isopropylmalate dehydrogenase
   3-[(3'-methylsulfanyl)propyl]malate + NAD+ -> 6-(methylsulfanyl)-2-oxohexanoate + CO2 + NADH  (cytosol)
   Genes: (FGG15_RS03820) or (FGG15_RS04270)

307. 3-isopropylmalate dehydrogenase
   3-[(4'-methylsulfanyl)butyl]malate + NAD+ -> 7-(methylsulfanyl)-2-oxoheptanoate + CO2 + NADH  (cytosol)
   Genes: (FGG15_RS03820) or (FGG15_RS04270)

308. 3-isopropylmalate dehydrogenase
   3-[(5'-methylsulfanyl)pentyl]malate + NAD+ -> 8-(methylsulfanyl)-2-oxooctanoate + CO2 + NADH  (cytosol)
   Genes: (FGG15_RS03820) or (FGG15_RS04270)

309. 3-isopropylmalate dehydrogenase
   3-[(6'-methylsulfanyl)hexyl]malate + NAD+ -> 9-(methylsulfanyl)-2-oxononanoate + CO2 + NADH  (cytosol)
   Genes: (FGG15_RS03820) or (FGG15_RS04270)

310. 3-isopropylmalate dehydrogenase
   3-[(7'-methylsulfanyl)heptyl]malate + NAD+ -> 10-(methylsulfanyl)-2-oxodecanoate + CO2 + NADH  (cytosol)
   Genes: (FGG15_RS03820) or (FGG15_RS04270)

311. Na(+)-translocating NADH-quinone reductase subunit F
   2 Na+ [cytosol] + a ubiquinone [cytosol] + NADH [cytosol] + H+ [cytosol] -> 2 Na+ [extracellular] + a ubiquinol [cytosol] + NAD+ [cytosol]
   Genes: (FGG15_RS16630) or (FGG15_RS16620) or (FGG15_RS16635) or (FGG15_RS16610) or (FGG15_RS16625) or (FGG15_RS16615) or (FGG15_RS16605)

312. LPS export ABC transporter ATP-binding protein
   lipid A-core oligosaccharide (E. coli K-12 core type) [cytosol] + ATP [cytosol] + H2O [cytosol] -> lipid A-core oligosaccharide (E. coli K-12 core type) [extracellular] + ADP [cytosol] + phosphate [cytosol] + H+ [cytosol]
   Genes: FGG15_RS06335

313. pyrophosphate hydrolysis-driven proton transmembrane transporter
   diphosphate [cytosol] + H2O [cytosol] -> H+ [extracellular] + 2 phosphate [cytosol]
   Genes: FGG15_RS17305

314. G protein coupled Fe2+ transport
   Fe2+ [extracellular] + GTP [cytosol] + H2O [cytosol] -> Fe2+ [cytosol] + GDP [cytosol] + phosphate [cytosol] + H+ [cytosol]
   Genes: FGG15_RS11555

315. protein transport by the Sec translocon
   an unfolded protein [cytosol] + H+ [extracellular] + ATP [cytosol] + H2O [cytosol] -> H+ [cytosol] + an unfolded protein [extracellular] + ADP [cytosol] + phosphate [cytosol]
   Genes: FGG15_RS06675

316. tRNA (guanosine(46)-N7)-methyltransferase TrmB
   S-adenosyl-L-methionine + a guanine46 in tRNA -> an N7-methylguanine46 in tRNA + S-adenosyl-L-homocysteine  (cytosol)
   Genes: FGG15_RS14895

317. RluA family pseudouridine synthase
   a uridine38-40 in tRNA -> a pseudouridine38-40 in tRNA  (cytosol)
   Genes: (FGG15_RS07540) or (FGG15_RS19315)

318. tryptophan synthase subunit beta
   L-serine + (1S,2R)-1-C-(indol-3-yl)glycerol 3-phosphate -> L-tryptophan + H2O + D-glyceraldehyde 3-phosphate  (cytosol)
   Genes: (FGG15_RS19275) or (FGG15_RS19265)

319. GTP:uridine 5'-phosphotransferase
   GTP + uridine -> H+ + UMP + GDP  (cytosol)
   Genes: FGG15_RS05900

320. tyrosine-protein kinase
   ATP + a [protein]-L-tyrosine -> ADP + a [protein]-L-tyrosine phosphate + H+  (cytosol)
   Genes: FGG15_RS01380

321. CpsB/CapC family capsule biosynthesis tyrosine phosphatase
   a [protein]-L-tyrosine phosphate + H2O -> phosphate + a [protein]-L-tyrosine  (cytosol)
   Genes: (FGG15_RS01385) or (FGG15_RS04605)

322. RXN-16454
   a [protein]-L-tyrosine + 2 dioxygen -> topaquinone + hydrogen peroxide + H+  (cytosol)

323. sugar phosphate nucleotidyltransferase
   an α-D-aldose 1-phosphate + a nucleoside diphosphate + H+ <-> phosphate + a nucleotide diphosphate-aldose  (cytosol)
   Genes: (FGG15_RS05645) or (FGG15_RS12550)

324. polyribonucleotide nucleotidyltransferase
   a single-stranded RNA + phosphate <-> a single-stranded RNA + a nucleoside diphosphate  (cytosol)
   Genes: FGG15_RS16765

325. exodeoxyribonuclease III
   a [DNA]-3'-hydroxyl + H2O -> a [DNA]-3'-hydroxyl + a 2'-deoxyribonucleoside 5'-monophosphate  (cytosol)
   Genes: FGG15_RS14315

326. DNA-directed RNA polymerase subunit omega
   a nucleoside triphosphate + a ribonucleic acid -> diphosphate + a ribonucleic acid  (cytosol)
   Genes: (FGG15_RS04515) or (FGG15_RS19085) or (FGG15_RS08405) or (FGG15_RS19090)

327. glucose 1-dehydrogenase
   D-glucopyranose + NAD(P)+ <-> D-glucono-1,5-lactone + NAD(P)H + H+  (cytosol)
   Genes: (FGG15_RS00750) or (FGG15_RS10335) or (FGG15_RS11170) or (FGG15_RS19055)

328. pyrroline-5-carboxylate reductase
   (3R,5S)-3-hydroxy-1-pyrroline-5-carboxylate + 2 H+ + NAD(P)H -> trans-4-hydroxy-L-proline + NAD(P)+  (cytosol)
   Genes: FGG15_RS15145

329. endolytic transglycosylase MltG
   a mature peptidoglycan (meso-DAP containing) -> a mature peptidoglycan (meso-DAP containing) + GlcNAc-1,6-anhMurNAc-L-Ala-γ-D-Glu-DAP-D-Ala  (cytosol)
   Genes: FGG15_RS04620

330. beta-N-acetylhexosaminidase
   chitin + H2O -> chitin + N-Acetyl-D-glucosamine  (cytosol)
   Genes: FGG15_RS08805

331. tetrahydrofolylpolyglutamate synthase
   a (6S)-5-formyltetrahydrofolate + ATP + L-glutamate -> a (6S)-5-formyltetrahydrofolate + ADP + phosphate  (cytosol)
   Genes: FGG15_RS19720